One subsystem of AGORA2 Escherichia coli KTE120, a genome-scale metabolic model of Escherichia coli KTE120, version 2.01: 1155 reactions (part 1 of 6).

- 1,5-Diaminopentane [extracellular space] <=> 1,5-Diaminopentane [periplasm]. 1,5-Diaminopentane diffusion extracellular to periplasm, no gene assigned.
- 1,5-Diaminopentane [cytosol] + H+ [periplasm] + L-lysine [periplasm] <=> 1,5-Diaminopentane [periplasm] + H+ [cytosol] + L-lysine [cytosol]. Lysine/Cadaverine antiporter, periplasmatic, no gene assigned.
- H+ [periplasm] + L-lysine [periplasm] <=> H+ [cytosol] + L-lysine [cytosol]. L-lysine reversible transport via proton symport, periplasmatic, no gene assigned.
- H+ [periplasm] + L-lysine [cytosol] => H+ [cytosol] + L-lysine [periplasm]. L-lysine transport out via proton antiport (cytoplasm to extracellular), periplasmatic, no gene assigned.
- L-lysine [extracellular space] <=> L-lysine [periplasm]. L-lysine diffusion extracellular to periplasm, no gene assigned.
- 1,5-Diaminopentane [cytosol] => 1,5-Diaminopentane [periplasm]. 1,5-Diaminopentane (cadaverine) export, periplasmatic, no gene assigned.
- 1-hydroxy S-ibuprofen-glucuronide [extracellular space] <=> 1-hydroxy S-ibuprofen-glucuronide [periplasm]. 1-hydroxy S-ibuprofen-glucuronide diffusion extracellular to periplasm, no gene assigned.
- 1-hydroxy S-ibuprofen-glucuronide [periplasm] + H+ [periplasm] => 1-hydroxy S-ibuprofen-glucuronide [cytosol] + H+ [cytosol]. Glucuronate transport in via proton symport (in),1-hydroxy S-ibuprofen-glucuronide, periplasmatic, no gene assigned.
- 1-hydroxy S-ibuprofen [cytosol] => 1-hydroxy S-ibuprofen [periplasm]. beta-glucuronidase reaction product export,1-hydroxy S-ibuprofen, periplasmatic, no gene assigned.
- 1-hydroxy S-ibuprofen [extracellular space] <=> 1-hydroxy S-ibuprofen [periplasm]. 1-hydroxy S-ibuprofen diffusion extracellular to periplasm, no gene assigned.
- 1-OH-midazolam-glucuronide [extracellular space] <=> 1-OH-midazolam-glucuronide [periplasm]. 1-OH-midazolam-glucuronide diffusion extracellular to periplasm, no gene assigned.
- 1-OH-midazolam-glucuronide [periplasm] + H+ [periplasm] => 1-OH-midazolam-glucuronide [cytosol] + H+ [cytosol]. Glucuronate transport in via proton symport 1-OH-midazolam-glucuronide, periplasmatic, no gene assigned.
- 1-OH-midazolam [cytosol] => 1-OH-midazolam [periplasm]. beta-glucuronidase reaction product export 1-OH-midazolam, periplasmatic, no gene assigned.
- 1-OH-midazolam [extracellular space] <=> 1-OH-midazolam [periplasm]. 1-OH-midazolam diffusion extracellular to periplasm, no gene assigned.
- 2-Dehydro-3-deoxy-D-gluconate [extracellular space] <=> 2-Dehydro-3-deoxy-D-gluconate [periplasm]. 2-Dehydro-3-deoxy-D-gluconate diffusion extracellular to periplasm, no gene assigned.
- 2-Dehydro-3-deoxy-D-gluconate [periplasm] + H+ [periplasm] <=> 2-Dehydro-3-deoxy-D-gluconate [cytosol] + H+ [cytosol]. 2-dehydro-3-deoxy-D-gluconate transport via proton symport, reversible, periplasmatic, no gene assigned.
- 2-Demethylmenaquinone 8 [extracellular space] <=> 2-Demethylmenaquinone 8 [periplasm]. 2-Demethylmenaquinone 8 diffusion extracellular to periplasm, no gene assigned.
- 2-Demethylmenaquinone 8 [periplasm] + ATP [cytosol] + H2O [cytosol] => 2-Demethylmenaquinone 8 [cytosol] + ADP [cytosol] + H+ [cytosol] + phosphate [cytosol]. 2-Demethylmenaquinone 8 uptake via ABC transporter, periplasmatic, no gene assigned.
- 2-hydroxy-atorvastatin-acyl-glucuronide [extracellular space] <=> 2-hydroxy-atorvastatin-acyl-glucuronide [periplasm]. 2-hydroxy-atorvastatin-acyl-glucuronide diffusion extracellular to periplasm, no gene assigned.
- 2-hydroxy-atorvastatin-acyl-glucuronide [periplasm] + H+ [periplasm] => 2-hydroxy-atorvastatin-acyl-glucuronide [cytosol] + H+ [cytosol]. Glucuronate transport in via proton symport 2-hydroxy-atorvastatin-acyl-glucuronide, periplasmatic, no gene assigned.
- 2-hydroxy-atorvastatin-acid / ortho-hydroxy-atorvastatin acid [cytosol] => 2-hydroxy-atorvastatin-acid / ortho-hydroxy-atorvastatin acid [periplasm]. beta-glucuronidase reaction product export 2-hydroxy-atorvastatin-acid / ortho-hydroxy-atorvastatin acid, periplasmatic, no gene assigned.
- 2-hydroxy-atorvastatin-acid / ortho-hydroxy-atorvastatin acid [extracellular space] <=> 2-hydroxy-atorvastatin-acid / ortho-hydroxy-atorvastatin acid [periplasm]. 2-hydroxy-atorvastatin-acid / ortho-hydroxy-atorvastatin acid diffusion extracellular to periplasm, no gene assigned.
- 2-hydroxy-atorvastatin-lactone-glucuronide [extracellular space] <=> 2-hydroxy-atorvastatin-lactone-glucuronide [periplasm]. 2-hydroxy-atorvastatin-lactone-glucuronide diffusion extracellular to periplasm, no gene assigned.
- 2-hydroxy-atorvastatin-lactone-glucuronide [periplasm] + H+ [periplasm] => 2-hydroxy-atorvastatin-lactone-glucuronide [cytosol] + H+ [cytosol]. Glucuronate transport in via proton symport 2-hydroxy-atorvastatin-lactone-glucuronide, periplasmatic, no gene assigned.
- 2-hydroxy-atorvastatin-lactone / ortho-hydroxy-atorvastatin lactone [cytosol] => 2-hydroxy-atorvastatin-lactone / ortho-hydroxy-atorvastatin lactone [periplasm]. beta-glucuronidase reaction product export 2-hydroxy-atorvastatin-lactone / ortho-hydroxy-atorvastatin lactone, periplasmatic, no gene assigned.
- 2-hydroxy-atorvastatin-lactone / ortho-hydroxy-atorvastatin lactone [extracellular space] <=> 2-hydroxy-atorvastatin-lactone / ortho-hydroxy-atorvastatin lactone [periplasm]. 2-hydroxy-atorvastatin-lactone / ortho-hydroxy-atorvastatin lactone diffusion extracellular to periplasm, no gene assigned.
- 2-hydroxy S-ibuprofen-glucuronide [extracellular space] <=> 2-hydroxy S-ibuprofen-glucuronide [periplasm]. 2-hydroxy S-ibuprofen-glucuronide diffusion extracellular to periplasm, no gene assigned.
- 2-hydroxy S-ibuprofen-glucuronide [periplasm] + H+ [periplasm] => 2-hydroxy S-ibuprofen-glucuronide [cytosol] + H+ [cytosol]. Glucuronate transport in via proton symport (in),2-hydroxy S-ibuprofen-glucuronide, periplasmatic, no gene assigned.
- 2-hydroxy-S-ibuprofen [cytosol] => 2-hydroxy-S-ibuprofen [periplasm]. beta-glucuronidase reaction product export,2-hydroxy-S-ibuprofen, periplasmatic, no gene assigned.
- 2-hydroxy-S-ibuprofen [extracellular space] <=> 2-hydroxy-S-ibuprofen [periplasm]. 2-hydroxy-S-ibuprofen diffusion extracellular to periplasm, no gene assigned.
- 2-Hydroxyphenylacetate [extracellular space] <=> 2-Hydroxyphenylacetate [periplasm]. 2-Hydroxyphenylacetate diffusion extracellular to periplasm, no gene assigned.
- 2-Hydroxyphenylacetate [periplasm] + H+ [periplasm] <=> 2-Hydroxyphenylacetate [cytosol] + H+ [cytosol]. 2-Hydroxyphenylacetate transport in via proton symport reversible, periplasmatic, no gene assigned.
- 2-Oxobutanoate [extracellular space] <=> 2-Oxobutanoate [periplasm]. 2-Oxobutanoate diffusion extracellular to periplasm, no gene assigned.
- 2-Oxobutanoate [periplasm] + H+ [periplasm] <=> 2-Oxobutanoate [cytosol] + H+ [cytosol]. 2-Oxobutanoate transport via proton symport, reversible, periplasmatic, no gene assigned.
- 2-Hydroxy Carbamazepine Glucuronide [extracellular space] <=> 2-Hydroxy Carbamazepine Glucuronide [periplasm]. 2-Hydroxy Carbamazepine Glucuronide diffusion extracellular to periplasm, no gene assigned.
- 2-Hydroxy Carbamazepine Glucuronide [periplasm] + H+ [periplasm] => 2-Hydroxy Carbamazepine Glucuronide [cytosol] + H+ [cytosol]. Glucuronate transport in via proton symport 2-Hydroxy Carbamazepine Glucuronide, periplasmatic, no gene assigned.
- 2-Hydroxycarbamazepine [cytosol] => 2-Hydroxycarbamazepine [periplasm]. beta-glucuronidase reaction product export 2-Hydroxycarbamazepine, periplasmatic, no gene assigned.
- 2-Hydroxycarbamazepine [extracellular space] <=> 2-Hydroxycarbamazepine [periplasm]. 2-Hydroxycarbamazepine diffusion extracellular to periplasm, no gene assigned.
- 2-Hydroxymetronidazole Glucuronide [extracellular space] <=> 2-Hydroxymetronidazole Glucuronide [periplasm]. 2-Hydroxymetronidazole Glucuronide diffusion extracellular to periplasm, no gene assigned.
- 2-Hydroxymetronidazole Glucuronide [periplasm] + H+ [periplasm] => 2-Hydroxymetronidazole Glucuronide [cytosol] + H+ [cytosol]. Glucuronate transport in via proton symport 2-Hydroxymetronidazole Glucuronide, periplasmatic, no gene assigned.
- 2-Hydroxymetronidazole [cytosol] => 2-Hydroxymetronidazole [periplasm]. beta-glucuronidase reaction product export 2-Hydroxymetronidazole, periplasmatic, no gene assigned.
- 2-Hydroxymetronidazole [extracellular space] <=> 2-Hydroxymetronidazole [periplasm]. 2-Hydroxymetronidazole diffusion extracellular to periplasm, no gene assigned.
- L-dopa [extracellular space] <=> L-dopa [periplasm]. L-dopa diffusion extracellular to periplasm, no gene assigned.
- L-dopa [periplasm] + Dopamine [cytosol] <=> L-dopa [cytosol] + Dopamine [periplasm]. L-Dopa/Dopamine antiport, periplasmatic, no gene assigned.
- Dopamine [extracellular space] <=> Dopamine [periplasm]. Dopamine diffusion extracellular to periplasm, no gene assigned.
- 3-hydroxy S-ibuprofen-glucuronide [extracellular space] <=> 3-hydroxy S-ibuprofen-glucuronide [periplasm]. 3-hydroxy S-ibuprofen-glucuronide diffusion extracellular to periplasm, no gene assigned.
- 3-hydroxy S-ibuprofen-glucuronide [periplasm] + H+ [periplasm] => 3-hydroxy S-ibuprofen-glucuronide [cytosol] + H+ [cytosol]. Glucuronate transport in via proton symport (in),3-hydroxy S-ibuprofen-glucuronide, periplasmatic, no gene assigned.
- 3-hydroxy S-ibuprofen [cytosol] => 3-hydroxy S-ibuprofen [periplasm]. beta-glucuronidase reaction product export,3-hydroxy S-ibuprofen, periplasmatic, no gene assigned.
- 3-hydroxy S-ibuprofen [extracellular space] <=> 3-hydroxy S-ibuprofen [periplasm]. 3-hydroxy S-ibuprofen diffusion extracellular to periplasm, no gene assigned.
- 3-methoxy-acetaminophen [cytosol] => 3-methoxy-acetaminophen [periplasm]. beta-glucuronidase reaction product export 3-methoxy-acetaminophen, periplasmatic, no gene assigned.
- 3-methoxy-acetaminophen [extracellular space] <=> 3-methoxy-acetaminophen [periplasm]. 3-methoxy-acetaminophen diffusion extracellular to periplasm, no gene assigned.
- 3-Hydroxy Carbamazepine Glucuronide [extracellular space] <=> 3-Hydroxy Carbamazepine Glucuronide [periplasm]. 3-Hydroxy Carbamazepine Glucuronide diffusion extracellular to periplasm, no gene assigned.
- 3-Hydroxy Carbamazepine Glucuronide [periplasm] + H+ [periplasm] => 3-Hydroxy Carbamazepine Glucuronide [cytosol] + H+ [cytosol]. Glucuronate transport in via proton symport 3-Hydroxy Carbamazepine Glucuronide, periplasmatic, no gene assigned.
- 3-Hydroxycarbamazepine [cytosol] => 3-Hydroxycarbamazepine [periplasm]. beta-glucuronidase reaction product export 3-Hydroxycarbamazepine, periplasmatic, no gene assigned.
- 3-Hydroxycarbamazepine [extracellular space] <=> 3-Hydroxycarbamazepine [periplasm]. 3-Hydroxycarbamazepine diffusion extracellular to periplasm, no gene assigned.
- 3-Hydroxydesloratadine Glucuronide [extracellular space] <=> 3-Hydroxydesloratadine Glucuronide [periplasm]. 3-Hydroxydesloratadine Glucuronide diffusion extracellular to periplasm, no gene assigned.
- 3-Hydroxydesloratadine Glucuronide [periplasm] + H+ [periplasm] => 3-Hydroxydesloratadine Glucuronide [cytosol] + H+ [cytosol]. Glucuronate transport in via proton symport 3-Hydroxydesloratadine Glucuronide, periplasmatic, no gene assigned.
- 3-Hydroxydesloratadine [cytosol] => 3-Hydroxydesloratadine [periplasm]. beta-glucuronidase reaction product export 3-Hydroxydesloratadine, periplasmatic, no gene assigned.
- 3-Hydroxydesloratadine [extracellular space] <=> 3-Hydroxydesloratadine [periplasm]. 3-Hydroxydesloratadine diffusion extracellular to periplasm, no gene assigned.
- 3-Hydroxy N-Desethylamiodarone Glucuronide (3-Hydroxy_MDEA_Glc) (M15) [extracellular space] <=> 3-Hydroxy N-Desethylamiodarone Glucuronide (3-Hydroxy_MDEA_Glc) (M15) [periplasm]. 3-Hydroxy N-Desethylamiodarone Glucuronide (3-Hydroxy_MDEA_Glc) (M15) diffusion extracellular to periplasm, no gene assigned.
- 3-Hydroxy N-Desethylamiodarone Glucuronide (3-Hydroxy_MDEA_Glc) (M15) [periplasm] + H+ [periplasm] => 3-Hydroxy N-Desethylamiodarone Glucuronide (3-Hydroxy_MDEA_Glc) (M15) [cytosol] + H+ [cytosol]. Glucuronate transport in via proton symport 3-Hydroxy N-Desethylamiodarone Glucuronide (3-Hydroxy_MDEA_Glc) (M15), periplasmatic, no gene assigned.
- 3-Hydroxy N-Desethylamiodarone (3-Hydroxy_MDEA) (M8) [cytosol] => 3-Hydroxy N-Desethylamiodarone (3-Hydroxy_MDEA) (M8) [periplasm]. beta-glucuronidase reaction product export 3-Hydroxy N-Desethylamiodarone (3-Hydroxy_MDEA) (M8), periplasmatic, no gene assigned.
- 3-Hydroxy N-Desethylamiodarone (3-Hydroxy_MDEA) (M8) [extracellular space] <=> 3-Hydroxy N-Desethylamiodarone (3-Hydroxy_MDEA) (M8) [periplasm]. 3-Hydroxy N-Desethylamiodarone (3-Hydroxy_MDEA) (M8) diffusion extracellular to periplasm, no gene assigned.
- 3-Hydroxymorphinan O-Glucuronide [extracellular space] <=> 3-Hydroxymorphinan O-Glucuronide [periplasm]. 3-Hydroxymorphinan O-Glucuronide diffusion extracellular to periplasm, no gene assigned.
- 3-Hydroxymorphinan O-Glucuronide [periplasm] + H+ [periplasm] => 3-Hydroxymorphinan O-Glucuronide [cytosol] + H+ [cytosol]. Glucuronate transport in via proton symport 3-Hydroxymorphinan O-Glucuronide, periplasmatic, no gene assigned.
- 3-Hydroxymorphinan [cytosol] => 3-Hydroxymorphinan [periplasm]. beta-glucuronidase reaction product export 3-Hydroxymorphinan, periplasmatic, no gene assigned.
- 3-Hydroxymorphinan [extracellular space] <=> 3-Hydroxymorphinan [periplasm]. 3-Hydroxymorphinan diffusion extracellular to periplasm, no gene assigned.
- 4-Aminobutanoate [extracellular space] <=> 4-Aminobutanoate [periplasm]. 4-Aminobutanoate diffusion extracellular to periplasm, no gene assigned.
- 4-Aminobutanoate [periplasm] + H+ [periplasm] => 4-Aminobutanoate [cytosol] + H+ [cytosol]. 4-aminobutyrate reversible transport in via proton symport, irreversible, periplasmatic, no gene assigned.
- 4-Aminobutanoate [cytosol] + L-glutamate [periplasm] <=> 4-Aminobutanoate [periplasm] + L-glutamate [cytosol]. 4-aminobutyrate/glutamate antiport, periplasmatic, no gene assigned.
- 4-Aminobenzoate [extracellular space] <=> 4-Aminobenzoate [periplasm]. 4-Aminobenzoate diffusion extracellular to periplasm, no gene assigned.
- 4-Aminobenzoate [periplasm] + H+ [periplasm] => 4-Aminobenzoate [cytosol] + H+ [cytosol]. 4-aminobenzoic acid transport via proton symport, periplasmatic, no gene assigned.
- 4-Dehydroxytempol 1-O-Glucuronide [extracellular space] <=> 4-Dehydroxytempol 1-O-Glucuronide [periplasm]. 4-Dehydroxytempol 1-O-Glucuronide diffusion extracellular to periplasm, no gene assigned.
- 4-Dehydroxytempol 1-O-Glucuronide [periplasm] + H+ [periplasm] => 4-Dehydroxytempol 1-O-Glucuronide [cytosol] + H+ [cytosol]. Glucuronate transport in via proton symport 4-Dehydroxytempol 1-O-Glucuronide, periplasmatic, no gene assigned.
- 4-Dehydroxytempol [cytosol] => 4-Dehydroxytempol [periplasm]. beta-glucuronidase reaction product export 4-Dehydroxytempol, periplasmatic, no gene assigned.
- 4-Dehydroxytempol [extracellular space] <=> 4-Dehydroxytempol [periplasm]. 4-Dehydroxytempol diffusion extracellular to periplasm, no gene assigned.
- 4-OH-midazolam-glucuronide [extracellular space] <=> 4-OH-midazolam-glucuronide [periplasm]. 4-OH-midazolam-glucuronide diffusion extracellular to periplasm, no gene assigned.
- 4-OH-midazolam-glucuronide [periplasm] + H+ [periplasm] => 4-OH-midazolam-glucuronide [cytosol] + H+ [cytosol]. Glucuronate transport in via proton symport 4-OH-midazolam-glucuronide, periplasmatic, no gene assigned.
- (4-hydroxyphenyl)acetaldehyde [extracellular space] <=> (4-hydroxyphenyl)acetaldehyde [periplasm]. (4-hydroxyphenyl)acetaldehyde diffusion extracellular to periplasm, no gene assigned.
- (4-hydroxyphenyl)acetaldehyde [periplasm] + H+ [periplasm] <=> (4-hydroxyphenyl)acetaldehyde [cytosol] + H+ [cytosol]. (4-hydroxyphenyl)acetaldehyde transport in via proton symport reversible, periplasmatic, no gene assigned.
- 4-OH-midazolam [cytosol] => 4-OH-midazolam [periplasm]. beta-glucuronidase reaction product export 4-OH-midazolam, periplasmatic, no gene assigned.
- 4-OH-midazolam [extracellular space] <=> 4-OH-midazolam [periplasm]. 4-OH-midazolam diffusion extracellular to periplasm, no gene assigned.
- 4-Hydroxydiclofenac Glucuronide [extracellular space] <=> 4-Hydroxydiclofenac Glucuronide [periplasm]. 4-Hydroxydiclofenac Glucuronide diffusion extracellular to periplasm, no gene assigned.
- 4-Hydroxydiclofenac Glucuronide [periplasm] + H+ [periplasm] => 4-Hydroxydiclofenac Glucuronide [cytosol] + H+ [cytosol]. Glucuronate transport in via proton symport 4-Hydroxydiclofenac Glucuronide, periplasmatic, no gene assigned.
- 4-Hydroxydiclofenac [cytosol] => 4-Hydroxydiclofenac [periplasm]. beta-glucuronidase reaction product export 4-Hydroxydiclofenac, periplasmatic, no gene assigned.
- 4-Hydroxydiclofenac [extracellular space] <=> 4-Hydroxydiclofenac [periplasm]. 4-Hydroxydiclofenac diffusion extracellular to periplasm, no gene assigned.
- 4-Hydroxybenzyl Ketoprofen Glucuronide [extracellular space] <=> 4-Hydroxybenzyl Ketoprofen Glucuronide [periplasm]. 4-Hydroxybenzyl Ketoprofen Glucuronide diffusion extracellular to periplasm, no gene assigned.
- 4-Hydroxybenzyl Ketoprofen Glucuronide [periplasm] + H+ [periplasm] => 4-Hydroxybenzyl Ketoprofen Glucuronide [cytosol] + H+ [cytosol]. Glucuronate transport in via proton symport 4-Hydroxybenzyl Ketoprofen Glucuronide, periplasmatic, no gene assigned.
- 4-Hydroxybenzyl Ketoprofen [cytosol] => 4-Hydroxybenzyl Ketoprofen [periplasm]. beta-glucuronidase reaction product export 4-Hydroxybenzyl Ketoprofen, periplasmatic, no gene assigned.
- 4-Hydroxybenzyl Ketoprofen [extracellular space] <=> 4-Hydroxybenzyl Ketoprofen [periplasm]. 4-Hydroxybenzyl Ketoprofen diffusion extracellular to periplasm, no gene assigned.
- 4-Hydroxy Levamisole Glucuronide [extracellular space] <=> 4-Hydroxy Levamisole Glucuronide [periplasm]. 4-Hydroxy Levamisole Glucuronide diffusion extracellular to periplasm, no gene assigned.
- 4-Hydroxy Levamisole Glucuronide [periplasm] + H+ [periplasm] => 4-Hydroxy Levamisole Glucuronide [cytosol] + H+ [cytosol]. Glucuronate transport in via proton symport 4-Hydroxy Levamisole Glucuronide, periplasmatic, no gene assigned.
- 4-Hydroxy Levamisole (M1) [cytosol] => 4-Hydroxy Levamisole (M1) [periplasm]. beta-glucuronidase reaction product export 4-Hydroxy Levamisole (M1), periplasmatic, no gene assigned.
- 4-Hydroxy Levamisole (M1) [extracellular space] <=> 4-Hydroxy Levamisole (M1) [periplasm]. 4-Hydroxy Levamisole (M1) diffusion extracellular to periplasm, no gene assigned.
- 4-Hydroxymethamphetamine Glucuronide [extracellular space] <=> 4-Hydroxymethamphetamine Glucuronide [periplasm]. 4-Hydroxymethamphetamine Glucuronide diffusion extracellular to periplasm, no gene assigned.
- 4-Hydroxymethamphetamine Glucuronide [periplasm] + H+ [periplasm] => 4-Hydroxymethamphetamine Glucuronide [cytosol] + H+ [cytosol]. Glucuronate transport in via proton symport 4-Hydroxymethamphetamine Glucuronide, periplasmatic, no gene assigned.
- 4-Hydroxymethamphetamine [cytosol] => 4-Hydroxymethamphetamine [periplasm]. beta-glucuronidase reaction product export 4-Hydroxymethamphetamine, periplasmatic, no gene assigned.
- 4-Hydroxymethamphetamine [extracellular space] <=> 4-Hydroxymethamphetamine [periplasm]. 4-Hydroxymethamphetamine diffusion extracellular to periplasm, no gene assigned.
- 4-Hydroxypropranolol Glucuronide [extracellular space] <=> 4-Hydroxypropranolol Glucuronide [periplasm]. 4-Hydroxypropranolol Glucuronide diffusion extracellular to periplasm, no gene assigned.
- 4-Hydroxypropranolol Glucuronide [periplasm] + H+ [periplasm] => 4-Hydroxypropranolol Glucuronide [cytosol] + H+ [cytosol]. Glucuronate transport in via proton symport 4-Hydroxypropranolol Glucuronide, periplasmatic, no gene assigned.
- 4-Hydroxypropanolol [cytosol] => 4-Hydroxypropanolol [periplasm]. beta-glucuronidase reaction product export 4-Hydroxypropanolol, periplasmatic, no gene assigned.
- 4-Hydroxypropanolol [extracellular space] <=> 4-Hydroxypropanolol [periplasm]. 4-Hydroxypropanolol diffusion extracellular to periplasm, no gene assigned.
- 4-Hydroxy Triazolam Glucuronide [extracellular space] <=> 4-Hydroxy Triazolam Glucuronide [periplasm]. 4-Hydroxy Triazolam Glucuronide diffusion extracellular to periplasm, no gene assigned.
- 4-Hydroxy Triazolam Glucuronide [periplasm] + H+ [periplasm] => 4-Hydroxy Triazolam Glucuronide [cytosol] + H+ [cytosol]. Glucuronate transport in via proton symport 4-Hydroxy Triazolam Glucuronide, periplasmatic, no gene assigned.
- 4-Hydroxytriazolam [cytosol] => 4-Hydroxytriazolam [periplasm]. beta-glucuronidase reaction product export 4-Hydroxytriazolam, periplasmatic, no gene assigned.
- 4-Hydroxytriazolam [extracellular space] <=> 4-Hydroxytriazolam [periplasm]. 4-Hydroxytriazolam diffusion extracellular to periplasm, no gene assigned.
- 4-Hydroxyvoriconazole Glucuronide [extracellular space] <=> 4-Hydroxyvoriconazole Glucuronide [periplasm]. 4-Hydroxyvoriconazole Glucuronide diffusion extracellular to periplasm, no gene assigned.
- 4-Hydroxyvoriconazole Glucuronide [periplasm] + H+ [periplasm] => 4-Hydroxyvoriconazole Glucuronide [cytosol] + H+ [cytosol]. Glucuronate transport in via proton symport 4-Hydroxyvoriconazole Glucuronide, periplasmatic, no gene assigned.
- 4-Hydroxyvoriconazole [cytosol] => 4-Hydroxyvoriconazole [periplasm]. beta-glucuronidase reaction product export 4-Hydroxyvoriconazole, periplasmatic, no gene assigned.
- 4-Hydroxyvoriconazole [extracellular space] <=> 4-Hydroxyvoriconazole [periplasm]. 4-Hydroxyvoriconazole diffusion extracellular to periplasm, no gene assigned.
- 5-Aminosalicylic Acid (Mesalamine) [extracellular space] <=> 5-Aminosalicylic Acid (Mesalamine) [periplasm]. 5-aminosalicylic acid (Mesalamine) diffusion extracellular to periplasm, no gene assigned.
- 5-Aminosalicylic Acid (Mesalamine) [periplasm] <=> 5-Aminosalicylic Acid (Mesalamine) [cytosol]. 5-aminosalicylic acid permease, periplasmatic, no gene assigned.
- 5-Fluorouracil [extracellular space] <=> 5-Fluorouracil [periplasm]. 5-Fluorouracil diffusion extracellular to periplasm, no gene assigned.
- 5-Fluorouracil [periplasm] <=> 5-Fluorouracil [cytosol]. 5-Fluorouracil transport via Faciliated Diffusion, periplasmatic, no gene assigned.
- 5-Methyltetrahydrofolate [extracellular space] <=> 5-Methyltetrahydrofolate [periplasm]. 5-Methyltetrahydrofolate diffusion extracellular to periplasm, no gene assigned.
- 5-hydroxy-fluvastatin-glucuronide [extracellular space] <=> 5-hydroxy-fluvastatin-glucuronide [periplasm]. 5-hydroxy-fluvastatin-glucuronide diffusion extracellular to periplasm, no gene assigned.
- 5-hydroxy-fluvastatin-glucuronide [periplasm] + H+ [periplasm] => 5-hydroxy-fluvastatin-glucuronide [cytosol] + H+ [cytosol]. Glucuronate transport in via proton symport 5-hydroxy-fluvastatin-glucuronide, periplasmatic, no gene assigned.
- 5-hydroxy-fluvastatin [cytosol] => 5-hydroxy-fluvastatin [periplasm]. beta-glucuronidase reaction product export 5-hydroxy-fluvastatin, periplasmatic, no gene assigned.
- 5-hydroxy-fluvastatin [extracellular space] <=> 5-hydroxy-fluvastatin [periplasm]. 5-hydroxy-fluvastatin diffusion extracellular to periplasm, no gene assigned.
- 5-Hydroxy-Sulfapyridine-O-Glucuronide [extracellular space] <=> 5-Hydroxy-Sulfapyridine-O-Glucuronide [periplasm]. 5-Hydroxy-Sulfapyridine-O-Glucuronide diffusion extracellular to periplasm, no gene assigned.
- 5-Hydroxy-Sulfapyridine-O-Glucuronide [periplasm] + H+ [periplasm] => 5-Hydroxy-Sulfapyridine-O-Glucuronide [cytosol] + H+ [cytosol]. Glucuronate transport in via proton symport 5-Hydroxy-Sulfapyridine-O-Glucuronide, periplasmatic, no gene assigned.
- 5-Hydroxy-Sulfapyridine [cytosol] => 5-Hydroxy-Sulfapyridine [periplasm]. beta-glucuronidase reaction product export 5-Hydroxy-Sulfapyridine, periplasmatic, no gene assigned.
- 5-Hydroxy-Sulfapyridine [extracellular space] <=> 5-Hydroxy-Sulfapyridine [periplasm]. 5-Hydroxy-Sulfapyridine diffusion extracellular to periplasm, no gene assigned.
- 6-beta-OH-gliclazide-glucuronide [extracellular space] <=> 6-beta-OH-gliclazide-glucuronide [periplasm]. 6-beta-OH-gliclazide-glucuronide diffusion extracellular to periplasm, no gene assigned.
- 6-beta-OH-gliclazide-glucuronide [periplasm] + H+ [periplasm] => 6-beta-OH-gliclazide-glucuronide [cytosol] + H+ [cytosol]. Glucuronate transport in via proton symport 6-beta-OH-gliclazide-glucuronide, periplasmatic, no gene assigned.
- 6-beta-OH-gliclazide [cytosol] => 6-beta-OH-gliclazide [periplasm]. beta-glucuronidase reaction product export 6-beta-OH-gliclazide, periplasmatic, no gene assigned.
- 6-beta-OH-gliclazide [extracellular space] <=> 6-beta-OH-gliclazide [periplasm]. 6-beta-OH-gliclazide diffusion extracellular to periplasm, no gene assigned.
- 6-hydroxy-fluvastatin-glucuronide [extracellular space] <=> 6-hydroxy-fluvastatin-glucuronide [periplasm]. 6-hydroxy-fluvastatin-glucuronide diffusion extracellular to periplasm, no gene assigned.
- 6-hydroxy-fluvastatin-glucuronide [periplasm] + H+ [periplasm] => 6-hydroxy-fluvastatin-glucuronide [cytosol] + H+ [cytosol]. Glucuronate transport in via proton symport 6-hydroxy-fluvastatin-glucuronide, periplasmatic, no gene assigned.
- 6-hydroxy-fluvastatin [cytosol] => 6-hydroxy-fluvastatin [periplasm]. beta-glucuronidase reaction product export 6-hydroxy-fluvastatin, periplasmatic, no gene assigned.
- 6-hydroxy-fluvastatin [extracellular space] <=> 6-hydroxy-fluvastatin [periplasm]. 6-hydroxy-fluvastatin diffusion extracellular to periplasm, no gene assigned.
- 7-Aminoclonazepam [extracellular space] <=> 7-Aminoclonazepam [periplasm]. 7-Aminoclonazepam diffusion extracellular to periplasm, no gene assigned.
- 7-beta-OH-gliclazide-glucuronide [extracellular space] <=> 7-beta-OH-gliclazide-glucuronide [periplasm]. 7-beta-OH-gliclazide-glucuronide diffusion extracellular to periplasm, no gene assigned.
- 7-beta-OH-gliclazide-glucuronide [periplasm] + H+ [periplasm] => 7-beta-OH-gliclazide-glucuronide [cytosol] + H+ [cytosol]. Glucuronate transport in via proton symport (in),7-beta-OH-gliclazide-glucuronide, periplasmatic, no gene assigned.
- 7-beta-OH-gliclazide [cytosol] => 7-beta-OH-gliclazide [periplasm]. beta-glucuronidase reaction product export,7-beta-OH-gliclazide, periplasmatic, no gene assigned.
- 7-beta-OH-gliclazide [extracellular space] <=> 7-beta-OH-gliclazide [periplasm]. 7-beta-OH-gliclazide diffusion extracellular to periplasm, no gene assigned.
- 7-Dehydrochenodeoxycholate [extracellular space] <=> 7-Dehydrochenodeoxycholate [periplasm]. 7-Dehydrochenodeoxycholate diffusion extracellular to periplasm, no gene assigned.
- 3alpha,12alpha-Dihydroxy-7-oxo-5beta-cholanate [extracellular space] <=> 3alpha,12alpha-Dihydroxy-7-oxo-5beta-cholanate [periplasm]. 3alpha,12alpha-Dihydroxy-7-oxo-5beta-cholanate diffusion extracellular to periplasm, no gene assigned.
- 3alpha,12alpha-Dihydroxy-7-oxo-5beta-cholanate [periplasm] + H+ [periplasm] <=> 3alpha,12alpha-Dihydroxy-7-oxo-5beta-cholanate [cytosol] + H+ [cytosol]. Bile acid transport, 7-Dehydrocholate, periplasmatic, no gene assigned.
- 7-hydroxy-Efavirenz Glucuronide [extracellular space] <=> 7-hydroxy-Efavirenz Glucuronide [periplasm]. 7-hydroxy-Efavirenz Glucuronide diffusion extracellular to periplasm, no gene assigned.
- 7-hydroxy-Efavirenz Glucuronide [periplasm] + H+ [periplasm] => 7-hydroxy-Efavirenz Glucuronide [cytosol] + H+ [cytosol]. Glucuronate transport in via proton symport 7-hydroxy-Efavirenz Glucuronide, periplasmatic, no gene assigned.
- 7-hydroxy-Efavirenz [cytosol] => 7-hydroxy-Efavirenz [periplasm]. beta-glucuronidase reaction product export 7-hydroxy-Efavirenz, periplasmatic, no gene assigned.
- 7-hydroxy-Efavirenz [extracellular space] <=> 7-hydroxy-Efavirenz [periplasm]. 7-hydroxy-Efavirenz diffusion extracellular to periplasm, no gene assigned.
- 8,14-Dihydroxyefavirenz Glucuronide [extracellular space] <=> 8,14-Dihydroxyefavirenz Glucuronide [periplasm]. 8,14-Dihydroxyefavirenz Glucuronide diffusion extracellular to periplasm, no gene assigned.
- 8,14-Dihydroxyefavirenz Glucuronide [periplasm] + H+ [periplasm] => 8,14-Dihydroxyefavirenz Glucuronide [cytosol] + H+ [cytosol]. Glucuronate transport in via proton symport 8 14-Dihydroxyefavirenz Glucuronide, periplasmatic, no gene assigned.
- 8,14-Dihydroxyefavirenz [cytosol] => 8,14-Dihydroxyefavirenz [periplasm]. beta-glucuronidase reaction product export 8 14-Dihydroxyefavirenz, periplasmatic, no gene assigned.
- 8,14-Dihydroxyefavirenz [extracellular space] <=> 8,14-Dihydroxyefavirenz [periplasm]. 8,14-Dihydroxyefavirenz diffusion extracellular to periplasm, no gene assigned.
- 8-hydroxy-Efavirenz Glucuronide [extracellular space] <=> 8-hydroxy-Efavirenz Glucuronide [periplasm]. 8-hydroxy-Efavirenz Glucuronide diffusion extracellular to periplasm, no gene assigned.
- 8-hydroxy-Efavirenz Glucuronide [periplasm] + H+ [periplasm] => 8-hydroxy-Efavirenz Glucuronide [cytosol] + H+ [cytosol]. Glucuronate transport in via proton symport 8-hydroxy-Efavirenz Glucuronide, periplasmatic, no gene assigned.
- 8-hydroxy-Efavirenz [cytosol] => 8-hydroxy-Efavirenz [periplasm]. beta-glucuronidase reaction product export 8-hydroxy-Efavirenz, periplasmatic, no gene assigned.
- 8-hydroxy-Efavirenz [extracellular space] <=> 8-hydroxy-Efavirenz [periplasm]. 8-hydroxy-Efavirenz diffusion extracellular to periplasm, no gene assigned.
- N-Acetyl-5-Aminosalicylic Acid [cytosol] <=> N-Acetyl-5-Aminosalicylic Acid [periplasm]. N-Acetyl-5-Aminosalicylic Acid permease, periplasmatic, no gene assigned.
- N-Acetyl-5-Aminosalicylic Acid [extracellular space] <=> N-Acetyl-5-Aminosalicylic Acid [periplasm]. N-Acetyl-5-Aminosalicylic Acid diffusion extracellular to periplasm, no gene assigned.
- Acetoacetate [extracellular space] <=> Acetoacetate [periplasm]. acetoacetate diffusion extracellular to periplasm, no gene assigned.
- Acetoacetate [periplasm] + H+ [periplasm] <=> Acetoacetate [cytosol] + H+ [cytosol]. Acetoacetate Transport via Proton Symport, periplasmatic, no gene assigned.
- Acetaldehyde [extracellular space] <=> Acetaldehyde [periplasm]. acetaldehyde diffusion extracellular to periplasm, no gene assigned.
- Acetaldehyde [periplasm] <=> Acetaldehyde [cytosol]. Acetaldehyde Reversible Transport, periplasmatic, no gene assigned.
- N-acetyl-D-glucosamine [extracellular space] <=> N-acetyl-D-glucosamine [periplasm]. N-acetyl-D-glucosamine diffusion extracellular to periplasm, no gene assigned.
- N-acetyl-D-glucosamine [periplasm] + Phosphoenolpyruvate [cytosol] => N-acetyl-D-glucosamine 6-phosphate(2-) [cytosol] + Pyruvate [cytosol]. N-Acetyl-D-glucosamine transport via PEP:Pyr PTS, periplasmatic, no gene assigned.
- N-Acetylisoniazid [cytosol] <=> N-Acetylisoniazid [periplasm]. N-Acetylisoniazid permease, periplasmatic, no gene assigned.
- N-Acetylisoniazid [extracellular space] <=> N-Acetylisoniazid [periplasm]. N-Acetylisoniazid diffusion extracellular to periplasm, no gene assigned.
- Acetaminophen glucuronide [extracellular space] <=> Acetaminophen glucuronide [periplasm]. Acetaminophen glucuronide diffusion extracellular to periplasm, no gene assigned.
- Acetaminophen glucuronide [periplasm] + H+ [periplasm] => Acetaminophen glucuronide [cytosol] + H+ [cytosol]. Glucuronate transport in via proton symport Acetaminophen glucuronide, periplasmatic, no gene assigned.
- Acetaminophen Glucuronide [extracellular space] <=> Acetaminophen Glucuronide [periplasm]. Acetaminophen Glucuronide diffusion extracellular to periplasm, no gene assigned.
- Acetaminophen Glucuronide [periplasm] + H+ [periplasm] => Acetaminophen Glucuronide [cytosol] + H+ [cytosol]. Glucuronate transport in via proton symport Acetaminophen Glucuronide, periplasmatic, no gene assigned.
- acetaminophen/ paracetamol [cytosol] => acetaminophen/ paracetamol [periplasm]. beta-glucuronidase reaction product export Acetaminophen, periplasmatic, no gene assigned.
- acetaminophen/ paracetamol [extracellular space] <=> acetaminophen/ paracetamol [periplasm]. acetaminophen/ paracetamol diffusion extracellular to periplasm, no gene assigned.
- Acetyl 4-Aminobenzoylglycine Glucuronide [extracellular space] <=> Acetyl 4-Aminobenzoylglycine Glucuronide [periplasm]. Acetyl 4-Aminobenzoylglycine Glucuronide diffusion extracellular to periplasm, no gene assigned.
- Acetyl 4-Aminobenzoylglycine Glucuronide [periplasm] + H+ [periplasm] => Acetyl 4-Aminobenzoylglycine Glucuronide [cytosol] + H+ [cytosol]. Glucuronate transport in via proton symport Acetyl 4-Aminobenzoylglycine Glucuronide, periplasmatic, no gene assigned.
- Acetyl 4-Aminobenzoylglycine [cytosol] => Acetyl 4-Aminobenzoylglycine [periplasm]. beta-glucuronidase reaction product export Acetyl 4-Aminobenzoylglycine, periplasmatic, no gene assigned.
- Acetyl 4-Aminobenzoylglycine [extracellular space] <=> Acetyl 4-Aminobenzoylglycine [periplasm]. Acetyl 4-Aminobenzoylglycine diffusion extracellular to periplasm, no gene assigned.
- Acetate [extracellular space] <=> Acetate [periplasm]. acetate diffusion extracellular to periplasm, no gene assigned.
- Acetate [periplasm] <=> Acetate [cytosol]. acetate transporter, periplasmatic, no gene assigned.
- Adenosine [extracellular space] <=> Adenosine [periplasm]. Adenosine diffusion extracellular to periplasm, no gene assigned.
- Adenosine [periplasm] + H+ [periplasm] <=> Adenosine [cytosol] + H+ [cytosol]. Adenosine Transport Cnt3, periplasmatic, no gene assigned.
- Adenosylcobalamin [extracellular space] <=> Adenosylcobalamin [periplasm]. Adenosylcobalamin diffusion extracellular to periplasm, no gene assigned.
- Adenosylcobalamin [periplasm] + ATP [cytosol] + H2O [cytosol] => Adenosylcobalamin [cytosol] + ADP [cytosol] + H+ [cytosol] + phosphate [cytosol]. Adenosylcobalamin transport via ABC system, periplasmatic, no gene assigned.
- Adenosylcobalamin [cytosol] => Adenosylcobalamin [periplasm]. Release of B12 by SIMPle Diffusion, periplasmatic, no gene assigned.

Subsystem: Transport, periplasmatic